One subsystem of cerevisiaeMod3accoa (notblank/Sacaromises-B-and-C), a genome-scale metabolic model of Saccharomyces cerevisiae S288C: 10 reactions and 9 genes.
The model file names no subsystems; reactions are grouped by the subsystem or pathway that their identifiers have in BiGG, VMH, KEGG or MetaCyc, so a group may be only a fragment of its pathway.

reaction | equation | compartment | EC | gene rule | PMID
Acetyl CoA C acetyltransferase  mitochondrial | 2 Acetyl-CoA → Acetoacetyl-CoA + CoA | mitochondria | 2.3.1.9 | ERG10 | -
Aldehyde dehydrogenase  indole 3 acetaldehyde  NAD   mitochondrial | H2O + Indole 3 acetaldehyde + NAD+ → 2 H+ + Indole 3 acetate + NADH | mitochondria | 1.2.1.3 | ALD4 | -
L Tryptophanoxygen 2 3 oxidoreductase  decyclizing | O2 + L-Tryptophan → L Formylkynurenine | cytosol | 1.13.11.11, 1.13.11.52 | BNA2 | -
N Formyl L kynurenine amidohydrolase | L Formylkynurenine + H2O → L Kynurenine + Formate + H+ | cytosol | 3.5.1.9 | BNA3 | -
Kynureninase | L Kynurenine + H2O → L-Alanine + Anthranilate + H+ | cytosol | 3.7.1.3 | BNA5 | -
Kynurenine 3 monooxygenase | L Kynurenine + H+ + NADPH + O2 → H2O + 3 Hydroxy L kynurenine + NADP+ | cytosol | 1.14.13.9 | BNA4 | -
3 Hydroxy L kynurenine hydrolase | H2O + 3 Hydroxy L kynurenine → 3 Hydroxyanthranilate + L-Alanine | cytosol | 3.7.1.3 | BNA5 | -
3 hydroxyanthranilate 3 4 dioxygenase | 3 Hydroxyanthranilate + O2 → 2 Amino 3 carboxymuconate semialdehyde + H+ | cytosol | 1.13.11.6 | BNA1 | -
Quinolinate Synthase  Eukaryotic | 2 Amino 3 carboxymuconate semialdehyde → H2O + H+ + Quinolinate | cytosol | - | - | -
Tryptophan transaminase | 2-Oxoglutarate + L-Tryptophan ⇌ L-Glutamate + Indolepyruvate | cytosol | 2.6.1.27 | ARO8 or ARO9 | -

Subsystem: Tryptophan metabolism